limonene degradation III (to perillate) in an organism that the file does not name
Subsystem of test_dfba_model (Halo-GEM), a genome-scale metabolic model of an organism that the file does not name. It holds 9 reactions and 8 genes.

- (4R)-limonene + Nicotinamide adenine dinucleotide - reduced + O2 + H+ -> pmet_RXN-11493 in the cytosol. limonene hydroxylase (arm), no gene assigned.
- pmet_RXN-11493 + 0.000725279 prot_TD01GL003229 -> H2O + (4R)-perillyl alcohol + Nicotinamide adenine dinucleotide in the cytosol. limonene hydroxylase (No1), encoded by TD01GL003229.
- pmet_RXN-11493 + 0.00017065 prot_TD01GL002886 -> H2O + (4R)-perillyl alcohol + Nicotinamide adenine dinucleotide in the cytosol. limonene hydroxylase (No2), encoded by TD01GL002886.
- pmet_RXN-11493 + 1.20025e-05 prot_TD01GL003292 -> H2O + (4R)-perillyl alcohol + Nicotinamide adenine dinucleotide in the cytosol. limonene hydroxylase (No3), encoded by TD01GL003292.
- pmet_RXN-11493 + 0.00142533 prot_TD01GL003562 -> H2O + (4R)-perillyl alcohol + Nicotinamide adenine dinucleotide in the cytosol. limonene hydroxylase (No4), encoded by TD01GL003562.
- pmet_RXN-11493 + 4.96673e-06 prot_TD01GL000240 -> H2O + (4R)-perillyl alcohol + Nicotinamide adenine dinucleotide in the cytosol. limonene hydroxylase (No5), encoded by TD01GL000240.
- pmet_RXN-11493 + 8.28214e-06 prot_TD01GL001533 -> H2O + (4R)-perillyl alcohol + Nicotinamide adenine dinucleotide in the cytosol. limonene hydroxylase (No6), encoded by TD01GL001533.
- pmet_RXN-11493 + 0.000320051 prot_TD01GL000067 -> H2O + (4R)-perillyl alcohol + Nicotinamide adenine dinucleotide in the cytosol. limonene hydroxylase (No7), encoded by TD01GL000067.
- pmet_RXN-11493 + 0.00674644 prot_TD01GL000375 -> H2O + (4R)-perillyl alcohol + Nicotinamide adenine dinucleotide in the cytosol. limonene hydroxylase (No8), encoded by TD01GL000375.

Genes: TD01GL003229, TD01GL002886, TD01GL003292, TD01GL003562, TD01GL000240, TD01GL001533, TD01GL000067, TD01GL000375